Alternate Carbon source in an organism or community that the file does not name
Subsystem of SRR9220606.asm1 (Gibbons-Lab/2021_microbiome_course_data), a genome-scale metabolic model of an organism or community that the file does not name. It holds 3 reactions and 4 genes.
The model file names no subsystems; reactions are grouped by the subsystem or pathway that their identifiers have in BiGG, VMH, KEGG or MetaCyc, so a group may be only a fragment of its pathway.

- D Galactosamine C6H13NO5 [periplasm] + Phosphoenolpyruvate [cytosol] => D Galactosamine 6 phosphate C6H14NO8P [cytosol] + Pyruvate [cytosol]. D Galactosamine transport via PEPPyr  periplasm, encoded by k141_602_36 and k141_602_37 and k141_602_38. MetaNetX MNXR99932.
- D Galactosamine 6 phosphate C6H14NO8P + H2O => Ammonium + D-Tagatose 6-phosphate in the cytosol. N Acetyl D Galactosamine 6 phosphate isomerase (EC 5.3.1.-), no gene assigned. Rhea 47680, 47681; KEGG R08365; MetaNetX MNXR99931.
- H2O + Raffinose => D-Fructose + Melibiose in the periplasm. Raffinose hydrolase (EC 3.2.1.26), encoded by k141_61_117. MetaNetX MNXR143330.

Genes: k141_602_36, k141_602_37, k141_602_38, k141_61_117